Citrate cycle (TCA cycle) - Bacillus sp. X1(2014)
KEGG pathway gst00020
Organism: Bacillus sp. X1(2014) (Prokaryotes > Bacteria > Bacilli > Bacillus)
The steps and any description are KEGG's general ones. This genome's genes are matched to them by orthology.
Class: Metabolism > Carbohydrate metabolism

## Citrate cycle (TCA cycle, Krebs cycle) (module M00009, complete in this genome)
1) Acetyl-CoA + Oxaloacetate <=> Citrate. Citrate + CoA <=> Acetyl-CoA + H2O + Oxaloacetate (R00351, EC 2.3.3.1, 2.3.3.5). Catalysed by citrate synthase: HW35_05670.
2) Citrate <=> Isocitrate. Citrate <=> cis-Aconitate + H2O (R01325, EC 4.2.1.3). Catalysed by aconitate hydratase: HW35_00960. Then: Isocitrate <=> cis-Aconitate + H2O (R01900, EC 4.2.1.3). Catalysed by aconitate hydratase: HW35_00960. Alternatively: Citrate <=> Isocitrate (R01324, EC 4.2.1.3). Catalysed by aconitate hydratase: HW35_00960.
3) Isocitrate => 2-Oxoglutarate. Isocitrate + NADP+ <=> Oxalosuccinate + NADPH + H+ (R01899, EC 1.1.1.42). Catalysed by isocitrate dehydrogenase: HW35_05665. Then: Oxalosuccinate <=> 2-Oxoglutarate + CO2 (R00268, EC 1.1.1.42). Catalysed by isocitrate dehydrogenase: HW35_05665. Alternatively: Isocitrate + NADP+ <=> 2-Oxoglutarate + CO2 + NADPH + H+ (R00267, EC 1.1.1.42). Catalysed by isocitrate dehydrogenase: HW35_05665.
4) 2-Oxoglutarate + Enzyme N6-(lipoyl)lysine => [Dihydrolipoyllysine-residue succinyltransferase] S-succinyldihydrolipoyllysine. Reaction R00621 then R03316 or R01700. No gene is listed for this step.
5) [Dihydrolipoyllysine-residue succinyltransferase] S-succinyldihydrolipoyllysine <=> Succinyl-CoA + Enzyme N6-(dihydrolipoyl)lysine. Reaction R02570. No gene is listed for this step.
6) Enzyme N6-(dihydrolipoyl)lysine <=> Enzyme N6-(lipoyl)lysine. Enzyme N6-(dihydrolipoyl)lysine + NAD+ <=> Enzyme N6-(lipoyl)lysine + NADH + H+ (R07618, EC 1.8.1.4). Catalysed by dihydrolipoyl dehydrogenase: HW35_15945, HW35_03895.
  Alternative to steps 4-5: 2-Oxoglutarate <=> Succinyl-CoA. 2 Reduced ferredoxin + Succinyl-CoA + CO2 + 2 H+ <=> 2 Oxidized ferredoxin + 2-Oxoglutarate + CoA (R01197, EC 1.2.7.11, 1.2.7.3). Catalysed by 2-oxoglutarate/2-oxoacid ferredoxin oxidoreductase subunit alpha: HW35_17015; 2-oxoglutarate/2-oxoacid ferredoxin oxidoreductase subunit beta: HW35_17020.
7) Succinyl-CoA <=> Succinate. ATP + Succinate + CoA <=> ADP + Orthophosphate + Succinyl-CoA (R00405, EC 6.2.1.5). Catalysed by succinyl-CoA synthetase alpha subunit: HW35_16730; succinyl-CoA synthetase beta subunit: sucC (HW35_16725).
8) Succinate <=> Fumarate. Quinone + Succinate <=> Hydroquinone + Fumarate (R02164, EC 1.3.5.1). Catalysed by succinate dehydrogenase flavoprotein subunit: sdhA (HW35_05420); succinate dehydrogenase iron-sulfur subunit: sdhB (HW35_05415); succinate dehydrogenase cytochrome b subunit: HW35_05425.
9) Fumarate <=> (S)-Malate. (S)-Malate <=> Fumarate + H2O (R01082, EC 4.2.1.2). Catalysed by fumarate hydratase, class I: HW35_13760.
10) (S)-Malate => Oxaloacetate. (S)-Malate + NAD+ <=> Oxaloacetate + NADH + H+ (R00342, EC 1.1.1.37). Catalysed by malate dehydrogenase: HW35_05660. Alternatively: (S)-Malate + Quinone <=> Oxaloacetate + Hydroquinone (R00361, EC 1.1.5.4). Catalysed by malate dehydrogenase (quinone): HW35_09655.

## Pyruvate oxidation, pyruvate => acetyl-CoA (module M00307, complete in this genome)
1) Pyruvate + Thiamin diphosphate => 2-(alpha-Hydroxyethyl)thiamine diphosphate. Pyruvate + Thiamin diphosphate <=> 2-(alpha-Hydroxyethyl)thiamine diphosphate + CO2 (R00014, EC 1.2.4.1). Catalysed by pyruvate dehydrogenase E1 component subunit alpha: HW35_15930; pyruvate dehydrogenase E1 component subunit beta: HW35_15935.
2) 2-(alpha-Hydroxyethyl)thiamine diphosphate + Enzyme N6-(lipoyl)lysine <=> [Dihydrolipoyllysine-residue acetyltransferase] S-acetyldihydrolipoyllysine + Thiamin diphosphate (R03270, EC 1.2.4.1). Catalysed by pyruvate dehydrogenase E1 component subunit alpha: HW35_15930; pyruvate dehydrogenase E1 component subunit beta: HW35_15935.
3) [Dihydrolipoyllysine-residue acetyltransferase] S-acetyldihydrolipoyllysine <=> Acetyl-CoA + Enzyme N6-(dihydrolipoyl)lysine. Acetyl-CoA + Enzyme N6-(dihydrolipoyl)lysine <=> CoA + [Dihydrolipoyllysine-residue acetyltransferase] S-acetyldihydrolipoyllysine (R02569, EC 2.3.1.12). Catalysed by pyruvate dehydrogenase E2 component (dihydrolipoyllysine-residue acetyltransferase): HW35_15940.
  Alternative to steps 1-3: Pyruvate => Acetyl-CoA. Pyruvate + CoA + NAD+ <=> Acetyl-CoA + CO2 + NADH + H+ (R00209, EC 1.2.1.104). Catalysed by pyruvate dehydrogenase E1 component subunit alpha: HW35_15930; pyruvate dehydrogenase E1 component subunit beta: HW35_15935; dihydrolipoyl dehydrogenase: HW35_15945, HW35_03895; pyruvate dehydrogenase E2 component (dihydrolipoyllysine-residue acetyltransferase): HW35_15940. Alternatively: 2 Reduced ferredoxin + Acetyl-CoA + CO2 + 2 H+ <=> 2 Oxidized ferredoxin + Pyruvate + CoA (R01196, EC 1.2.7.1, 1.2.7.11). Catalysed by pyruvate ferredoxin oxidoreductase alpha subunit: HW35_15665; pyruvate ferredoxin oxidoreductase gamma subunit: HW35_15660; 2-oxoglutarate/2-oxoacid ferredoxin oxidoreductase subunit alpha: HW35_17015; 2-oxoglutarate/2-oxoacid ferredoxin oxidoreductase subunit beta: HW35_17020.
4) Enzyme N6-(dihydrolipoyl)lysine <=> Enzyme N6-(lipoyl)lysine. Reaction R07618 (HW35_15945, HW35_03895), as in step 6 of module M00009.

## Further reactions
  Oxaloacetate => Phosphoenolpyruvate. ATP + Oxaloacetate <=> ADP + Phosphoenolpyruvate + CO2 (R00341, EC 4.1.1.49). Catalysed by phosphoenolpyruvate carboxykinase (ATP): HW35_06165.
  Pyruvate => Oxaloacetate. ATP + Pyruvate + HCO3- <=> ADP + Orthophosphate + Oxaloacetate (R00344, EC 6.4.1.1). Catalysed by pyruvate carboxylase: HW35_16070.

## Modules complete in this genome
  Citrate cycle, first carbon oxidation, oxaloacetate => 2-oxoglutarate (M00010)
  Citrate cycle, second carbon oxidation, 2-oxoglutarate => oxaloacetate (M00011)
  Gluconeogenesis, oxaloacetate => fructose-6P (M00003)
  Citrate cycle (TCA cycle, Krebs cycle) (M00009)
  Pyruvate oxidation, pyruvate => acetyl-CoA (M00307)
